Purine catabolism in Enterococcus faecalis 12030
Subsystem of AGORA2 Enterococcus faecalis 12030, a genome-scale metabolic model of Enterococcus faecalis 12030, version 2.01. It holds 11 reactions and 11 genes.

1. 5aizc decarboxylase, EC 4.1.1.21
   5-amino-1-(5-phospho-D-ribosyl)imidazole-4-carboxylate + H+ -> 5-amino-1-(5-phospho-D-ribosyl)imidazole + CO2  (cytosol)
   Genes: ((WM5_RS14090 or WM5_RS15915) and WM5_RS14095) or (WM5_RS14090 or WM5_RS15915) or WM5_RS14095

2. Adenosine Deaminase, EC 3.5.4.4
   Adenosine + H2O + H+ -> Inosine + Ammonium  (cytosol)
   Genes: WM5_RS04355

3. Purine-Nucleoside Phosphorylase (Inosine), EC 2.4.2.1, 2.4.2.15
   Inosine + phosphate <-> Hypoxanthine + alpha-D-Ribose 1-phosphate  (cytosol)
   Genes: WM5_RS04445 or WM5_RS04440

4. Purine-Nucleoside Phosphorylase (Deoxyinosine), EC 2.4.2.1, 2.4.2.4
   Deoxyinosine + phosphate <-> 2-Deoxy-D-ribose 1-phosphate + Hypoxanthine  (cytosol)
   Genes: WM5_RS04440 or WM5_RS04445

5. Purine-Nucleoside Phosphorylase (Deoxyadenosine), EC 2.4.2.1
   2-deoxyadenosine + phosphate <-> 2-Deoxy-D-ribose 1-phosphate + Adenine  (cytosol)
   Genes: WM5_RS04440 or WM5_RS04445

6. Purine-Nucleoside Phosphorylase (Deoxyguanosine), EC 2.4.2.1, 2.4.2.4
   Deoxyguanosine + phosphate <-> 2-Deoxy-D-ribose 1-phosphate + Guanine  (cytosol)
   Genes: WM5_RS04440 or WM5_RS04445

7. Purine-Nucleoside Phosphorylase (Guanosine), EC 2.4.2.1, 2.4.2.15
   Guanosine + phosphate <-> Guanine + alpha-D-Ribose 1-phosphate  (cytosol)
   Genes: WM5_RS04445 or WM5_RS04440

8. adenosine hydrolase, EC 3.2.2.8
   Adenosine + H2O -> Adenine + D-ribose  (cytosol)
   Genes: WM5_RS14600

9. allantoinase, EC 3.5.2.5
   Allantoin + H2O -> allantoate + H+  (cytosol)
   Genes: WM5_RS07835

10. xanthine phosphoribosyltransferase, EC 2.4.2.22, 2.4.2.8
   5-Phospho-alpha-D-ribose 1-diphosphate + Xanthine -> Diphosphate + Xanthosine 5-phosphate  (cytosol)
   Genes: WM5_RS04800 or WM5_RS15930

11. Xanthine:NAD+ Oxidoreductase, EC 1.17.1.4
   H2O + NAD+ + Xanthine -> H+ + NADH + Urate  (cytosol)
   Genes: WM5_RS16705 and WM5_RS16705 and unknown gene